Pentose phosphate pathway in Solanum tuberosum
Subsystem of Solanum_tuberosum_SEED_model (dengxiao01/model_contorl), a genome-scale metabolic model of Solanum tuberosum. It holds 17 reactions and 19 genes.
The model file names no subsystems; reactions are grouped by the subsystem or pathway that their identifiers have in BiGG, VMH, KEGG or MetaCyc, so a group may be only a fragment of its pathway.

1. ATP D ribose 5 phosphate diphosphotransferase, EC 2.7.6.1
   ATP + ribose-5-phosphate → AMP + H+ + PRPP  (cytosol_0)
   Genes: PGSC0003DMT400068395 or PGSC0003DMT400044713 or PGSC0003DMT400062265 or PGSC0003DMT400054829

2. D ribose 5 phosphate aldose ketose isomerase, EC 5.3.1.6
   ribose-5-phosphate ⇌ D-Ribulose5-phosphate  (cytosol_0)
   Genes: PGSC0003DMT400015282 or PGSC0003DMT400078358 or PGSC0003DMT400050076

3. D ribose 5 phosphate aldose ketose isomerase n0, EC 5.3.1.6
   ribose-5-phosphate ⇌ D-Ribulose5-phosphate  (nucleus_0)
   Genes: PGSC0003DMT400015282 or PGSC0003DMT400078358 or PGSC0003DMT400050076

4. 6-Phospho-D-gluconate:NADP+ 2-oxidoreductase (decarboxylating), EC 1.1.1.351, 1.1.1.44
   NADP + 6-Phospho-D-gluconate → NADPH + CO2 + D-Ribulose5-phosphate  (mitochondria_0)
   Genes: PGSC0003DMT400093802 or PGSC0003DMT400064670

5. Sedoheptulose 7 phosphate D glyceraldehyde 3 phosphate glycolaldehyde transferase d0, EC 2.2.1.1
   Glyceraldehyde3-phosphate + Sedoheptulose7-phosphate ⇌ ribose-5-phosphate + D-Xylulose5-phosphate  (stroma_0)
   Genes: PGSC0003DMT400018062 or PGSC0003DMT400056799

6. ATP D ribose 5 phosphate diphosphotransferase d0, EC 2.7.6.1
   ATP + ribose-5-phosphate → AMP + H+ + PRPP  (stroma_0)
   Genes: PGSC0003DMT400068395 or PGSC0003DMT400044713 or PGSC0003DMT400062265 or PGSC0003DMT400054829

7. D ribose 5 phosphate aldose ketose isomerase d0, EC 5.3.1.6
   ribose-5-phosphate ⇌ D-Ribulose5-phosphate  (stroma_0)
   Genes: PGSC0003DMT400015282 or PGSC0003DMT400078358 or PGSC0003DMT400050076

8. D-Ribulose-5-phosphate 3-epimerase, EC 5.1.3.1
   D-Ribulose5-phosphate ⇌ D-Xylulose5-phosphate  (stroma_0)
   Genes: PGSC0003DMT400050256 or PGSC0003DMT400059350

9. beta D Fructose 6 phosphate D glyceraldehyde 3 phosphate glycolaldehyde transferase d0, EC 2.2.1.1
   Glyceraldehyde3-phosphate + 6-O-phosphonato-beta-D-fructofuranose ⇌ D-Xylulose5-phosphate + D-Erythrose4-phosphate  (stroma_0)
   Genes: PGSC0003DMT400018062 or PGSC0003DMT400056799

10. TRANSALDOL-RXN, EC 2.2.1.2
   Glyceraldehyde3-phosphate + Sedoheptulose7-phosphate ⇌ D-Erythrose4-phosphate + 6-O-phosphonato-beta-D-fructofuranose  (stroma_0)
   Genes: PGSC0003DMT400012218 or PGSC0003DMT400072044

11. ATP:D-Gluconate 6-phosphotransferase, EC 2.7.1.12
   ATP + GLCN → ADP + H+ + 6-Phospho-D-gluconate  (cytosol_0)
   Genes: unknown gene

12. 6-Phospho-D-gluconate:NADP+ 2-oxidoreductase (decarboxylating), EC 1.1.1.351, 1.1.1.44
   NADP + 6-Phospho-D-gluconate → NADPH + CO2 + D-Ribulose5-phosphate  (cytosol_0)
   Genes: PGSC0003DMT400093802 or PGSC0003DMT400064670

13. 6-Phospho-D-glucono-1,5-lactone lactonohydrolase, EC 3.1.1.31
   H2O + 6-phospho-D-glucono-1-5-lactone ⇌ H+ + 6-Phospho-D-gluconate  (cytosol_0)
   Genes: PGSC0003DMT400072899

14. beta-D-Glucose-6-phosphate:NADP+ 1-oxoreductase, EC 1.1.1.49
   NADP + beta-D-Glucose 6-phosphate ⇌ NADPH + H+ + 6-phospho-D-glucono-1-5-lactone  (cytosol_0)
   Genes: PGSC0003DMT400028015 or PGSC0003DMT400052250 or PGSC0003DMT400044818

15. beta-D-Glucose-6-phosphate:NADP+ 1-oxoreductase, EC 1.1.1.49
   NADP + beta-D-Glucose 6-phosphate ⇌ NADPH + H+ + 6-phospho-D-glucono-1-5-lactone  (stroma_0)
   Genes: PGSC0003DMT400028015 or PGSC0003DMT400052250 or PGSC0003DMT400044818

16. 6-Phospho-D-glucono-1,5-lactone lactonohydrolase, EC 3.1.1.31
   H2O + 6-phospho-D-glucono-1-5-lactone ⇌ H+ + 6-Phospho-D-gluconate  (stroma_0)
   Genes: PGSC0003DMT400072899

17. 6-Phospho-D-gluconate:NADP+ 2-oxidoreductase (decarboxylating), EC 1.1.1.351, 1.1.1.44
   NADP + 6-Phospho-D-gluconate → NADPH + CO2 + D-Ribulose5-phosphate  (stroma_0)
   Genes: PGSC0003DMT400093802 or PGSC0003DMT400064670

Genes: PGSC0003DMT400068395, PGSC0003DMT400044713, PGSC0003DMT400062265, PGSC0003DMT400054829, PGSC0003DMT400015282, PGSC0003DMT400078358, PGSC0003DMT400050076, PGSC0003DMT400093802, PGSC0003DMT400064670, PGSC0003DMT400050256, PGSC0003DMT400059350, PGSC0003DMT400018062, PGSC0003DMT400056799, PGSC0003DMT400072899, PGSC0003DMT400028015, PGSC0003DMT400052250, PGSC0003DMT400044818, PGSC0003DMT400012218, PGSC0003DMT400072044